Pentose phosphate pathway in Chryseobacterium antarcticum LMG 24720
Subsystem of EMBL GEMs Chryseobacterium antarcticum LMG 24720, a genome-scale metabolic model of Chryseobacterium antarcticum LMG 24720. It holds 10 reactions and 13 genes.
The model file names no subsystems; reactions are grouped by the subsystem or pathway that their identifiers have in BiGG, VMH, KEGG or MetaCyc, so a group may be only a fragment of its pathway.

1. Glucose 6-phosphate dehydrogenase, EC 1.1.1.49
   D-Glucose 6-phosphate + NADP+ ⇌ 6-phospho-D-glucono-1,5-lactone + H+ + NADPH  (cytosol)
   Genes: WP_034720871.1

2. 6-phosphogluconolactonase, EC 3.1.1.31
   6-phospho-D-glucono-1,5-lactone + H2O → 6-Phospho-D-gluconate + H+  (cytosol)
   Genes: WP_034721570.1

3. Phosphogluconate dehydrogenase, EC 1.1.1.44
   6-Phospho-D-gluconate + NADP+ → CO2 + NADPH + D-Ribulose 5-phosphate  (cytosol)
   Genes: WP_034720873.1

4. Ribulose 5-phosphate 3-epimerase, EC 5.1.3.1
   D-Ribulose 5-phosphate ⇌ D-Xylulose 5-phosphate  (cytosol)
   Genes: WP_034721536.1

5. Transketolase, EC 2.2.1.1
   Alpha-D-Ribose 5-phosphate + D-Xylulose 5-phosphate ⇌ Glyceraldehyde 3-phosphate + Sedoheptulose 7-phosphate  (cytosol)
   Genes: WP_034720876.1 or (WP_034719792.1 and WP_034719795.1)

6. Transaldolase, EC 2.2.1.2
   Glyceraldehyde 3-phosphate + Sedoheptulose 7-phosphate ⇌ D-Erythrose 4-phosphate + D-Fructose 6-phosphate  (cytosol)
   Genes: WP_034720250.1 or WP_034720874.1

7. Sedoheptulose 1,7-bisphosphate D-glyceraldehyde-3-phosphate-lyase, EC 4.1.2.13
   Sedoheptulose 1,7-bisphosphate ⇌ Dihydroxyacetone phosphate + D-Erythrose 4-phosphate  (cytosol)
   Genes: WP_034718208.1

8. Transketolase, EC 2.2.1.1
   D-Erythrose 4-phosphate + D-Xylulose 5-phosphate ⇌ D-Fructose 6-phosphate + Glyceraldehyde 3-phosphate  (cytosol)
   Genes: WP_034720876.1 or (WP_034719792.1 and WP_034719795.1)

9. Phosphofructokinase (s7p), EC 2.7.1.11
   ATP + Sedoheptulose 7-phosphate → ADP + H+ + Sedoheptulose 1,7-bisphosphate  (cytosol)
   Genes: WP_034719993.1

10. Ribose-5-phosphate isomerase, EC 5.3.1.6
   Alpha-D-Ribose 5-phosphate ⇌ D-Ribulose 5-phosphate  (cytosol)
   Genes: WP_034718049.1 or WP_034720875.1